Sulfur metabolism - Helicobacter pylori SJM180
KEGG pathway hpm00920
Organism: Helicobacter pylori SJM180 (Prokaryotes > Bacteria > Campylobacterota > Helicobacter)
Derived from the reference map by orthology, which does not show that the pathway is active here.
Class: Metabolism > Energy metabolism

Cysteine biosynthesis, serine => cysteine (module M00021, complete in this genome)
1. L-Serine => O-Acetyl-L-serine. L-Serine + Acetyl-CoA <=> O-Acetyl-L-serine + CoA (R00586, EC 2.3.1.30). Catalysed by serine O-acetyltransferase: HPSJM_06050.
2. O-Acetyl-L-serine + Hydrogen sulfide => L-Cysteine. O-Acetyl-L-serine + Hydrogen sulfide <=> L-Cysteine + Acetate (R00897, EC 2.5.1.47). Catalysed by cysteine synthase: HPSJM_00600.

Modules complete in this genome
Cysteine biosynthesis, serine => cysteine (M00021)
